Geraniol degradation in Thermus oshimai JL-2
Subsystem of Path2Models BMID000000142676, a genome-scale metabolic model of Thermus oshimai JL-2. It holds 2 reactions and 2 genes.
The model assigns no subsystems; reactions are grouped by the KEGG pathway of their KEGG reaction, so a group may be only a fragment of its pathway. Arrows are two-way because the pipeline did not curate directions.

1. 3-hydroxy-5-methylhex-4-enoyl-CoA hydro-lyase, EC 4.2.1.-, 4.2.1.17
   H2O + (2E)-5-methylhexa-2,4-dienoyl-CoA <=> 3-hydroxy-5-methylhex-4-enoyl-CoA  (intracellular)
   Genes: THEOS_RS10470

2. 3-hydroxy-3-(4-methylpent-3-en-1-yl)glutaryl-CoA acetate-lyase (7-methyl-3-oxooct-6-enoyl-CoA-forming), EC 4.1.3.26, 4.1.3.4
   4 H(+) + acetate + 7-methyl-3-oxooct-6-enoyl-CoA OK <=> 4 H(+) + 3-hydroxy-3-(4-methylpent-3-en-1-yl)glutaryl-CoA(5-)  (intracellular)
   Genes: THEOS_RS01670